SRR9220198.asm1 (Gibbons-Lab/2021_microbiome_course_data): Glyoxylate Metabolism
Organism: an organism or community that the file does not name
4 reactions and 3 genes.
The model file names no subsystems; reactions are grouped by the subsystem or pathway that their identifiers have in BiGG, VMH, KEGG or MetaCyc, so a group may be only a fragment of its pathway.

1. Dehydroglycine Hydratase
   Dehydroglycine + H2O + H+ => Glyoxylate + Ammonium  (cytosol)
   Genes: none (spontaneous)

2. Glyoxalate carboligase, EC 4.1.1.47
   2 Glyoxylate + H+ => 2-Hydroxy-3-oxopropanoate + CO2  (cytosol)
   Genes: k141_0_70
   Rhea 10136, 10137; KEGG R00013; MetaNetX MNXR100303

3. Glycolate dehydrogenase (NADP), EC 1.1.1.79
   Glyoxylate + H+ + NADPH => Glycolate + NADP+  (cytosol)
   Genes: k141_23_132
   Rhea 10992, 10993; KEGG R00465; MetaNetX MNXR100332

4. Glycerate kinase, EC 2.7.1.31
   ATP + (R)-Glycerate => 3-Phospho-D-glycerate + ADP + H+  (cytosol)
   Genes: k141_11_36
   Rhea 23516, 23517; KEGG R01514; MetaNetX MNXR100328

Genes: k141_0_70, k141_11_36, k141_23_132